Pathway: Nucleotide metabolism - Rickettsia rickettsii Sheila Smith
KEGG pathway rri01232
Organism: Rickettsia rickettsii Sheila Smith (Prokaryotes > Bacteria > Alphaproteobacteria > Rickettsia)
The steps and any description are KEGG's general ones. This genome's genes are matched to them by orthology.
Class: Pathway map

Deoxyribonucleotide biosynthesis, ADP/GDP/CDP/UDP => dATP/dGTP/dCTP/dUTP (module M00053, complete in this genome)
1) ADP => dADP. dADP + Thioredoxin disulfide + H2O <=> Thioredoxin + ADP (R02017, EC 1.17.4.1). Catalysed by ribonucleoside-diphosphate reductase alpha chain: A1G_03670; ribonucleoside-diphosphate reductase beta chain: nrdF (A1G_03685).
2) dADP <=> dATP. ATP + dADP <=> ADP + dATP (R01137, EC 2.7.4.6). Catalysed by nucleoside-diphosphate kinase: ndk (A1G_00525).
3) New starting compound: GDP => dGDP. dGDP + Thioredoxin disulfide + H2O <=> GDP + Thioredoxin (R02019, EC 1.17.4.1). Catalysed by ribonucleoside-diphosphate reductase alpha chain: A1G_03670; ribonucleoside-diphosphate reductase beta chain: nrdF.
4) dGDP <=> dGTP. ATP + dGDP <=> ADP + dGTP (R01857, EC 2.7.4.6). Catalysed by nucleoside-diphosphate kinase: ndk.
5) New starting compound: CDP => dCDP. dCDP + Thioredoxin disulfide + H2O <=> Thioredoxin + CDP (R02024, EC 1.17.4.1). Catalysed by ribonucleoside-diphosphate reductase alpha chain: A1G_03670; ribonucleoside-diphosphate reductase beta chain: nrdF.
6) dCDP <=> dCTP. ATP + dCDP <=> ADP + dCTP (R02326, EC 2.7.4.6). Catalysed by nucleoside-diphosphate kinase: ndk.
7) New starting compound: UDP <=> dUDP. dUDP + Thioredoxin disulfide + H2O <=> Thioredoxin + UDP (R02018, EC 1.17.4.1). Catalysed by ribonucleoside-diphosphate reductase alpha chain: A1G_03670; ribonucleoside-diphosphate reductase beta chain: nrdF.
8) dUDP <=> dUTP. ATP + dUDP <=> ADP + dUTP (R02331, EC 2.7.4.6). Catalysed by nucleoside-diphosphate kinase: ndk.

Pyrimidine deoxyribonucleotide biosynthesis, UDP => dTTP (module M00938, complete in this genome)
1) UDP <=> dUDP. Reaction R02018 (A1G_03670, nrdF), as in step 7 of module M00053.
2) dUDP <=> dUTP. Reaction R02331 (ndk), as in step 8 of module M00053.
3) dUTP => dUMP. dUTP + H2O <=> dUMP + Diphosphate (R02100, EC 3.6.1.23). Catalysed by dUTP diphosphatase: dut (A1G_03095).
4) dUMP => dTMP. 5,10-Methylenetetrahydrofolate + dUMP + NADPH + H+ <=> Tetrahydrofolate + dTMP + NADP+ (R06613, EC 2.1.1.148). Catalysed by thymidylate synthase (FAD): thyX (A1G_02310).
5) dTMP => dTDP. ATP + dTMP <=> ADP + dTDP (R02094, EC 2.7.4.9). Catalysed by dTMP kinase: tdk (A1G_05815).
6) dTDP <=> dTTP. ATP + dTDP <=> ADP + dTTP (R02093, EC 2.7.4.6). Catalysed by nucleoside-diphosphate kinase: ndk.

Pyrimidine ribonucleotide biosynthesis, UMP => UDP/UTP,CDP/CTP (module M00052, complete in this genome)
1) UMP <=> UDP. ATP + UMP <=> ADP + UDP (R00158, EC 2.7.4.22). Catalysed by uridylate kinase: pyrH (A1G_01120).
2) UDP <=> UTP. ATP + UDP <=> ADP + UTP (R00156, EC 2.7.4.6). Catalysed by nucleoside-diphosphate kinase: ndk.
3) UTP => CTP. ATP + UTP + Ammonia <=> ADP + Orthophosphate + CTP (R00571, EC 6.3.4.2). Catalysed by CTP synthase: A1G_02970. Alternatively: ATP + UTP + L-Glutamine + H2O <=> ADP + Orthophosphate + CTP + L-Glutamate (R00573, EC 6.3.4.2). Catalysed by CTP synthase: A1G_02970.
4) CTP <=> CDP. ATP + CDP <=> ADP + CTP (R00570, EC 2.7.4.6). Catalysed by nucleoside-diphosphate kinase: ndk.

Adenine ribonucleotide biosynthesis, IMP => ADP,ATP (module M00049, partly present)
1) IMP => N6-(1,2-Dicarboxyethyl)-AMP. Reaction R01135. No gene is listed for this step.
2) N6-(1,2-Dicarboxyethyl)-AMP => AMP. Reaction R01083. No gene is listed for this step.
3) AMP <=> ADP. ATP + AMP <=> 2 ADP (R00127, EC 2.7.4.3). Catalysed by adenylate kinase: adk (A1G_05450).
4) ADP <=> ATP. ATP + NDP <=> ADP + Nucleoside triphosphate (R00331, EC 2.7.4.6). Catalysed by nucleoside-diphosphate kinase: ndk.

Guanine ribonucleotide biosynthesis, IMP => GDP,GTP (module M00050, partly present)
1) IMP => Xanthosine 5'-phosphate. Reaction R01130. No gene is listed for this step.
2) Xanthosine 5'-phosphate => GMP. Reaction R01230 or R01231. No gene is listed for this step.
3) GMP <=> GDP. ATP + GMP <=> ADP + GDP (R00332, EC 2.7.4.8). Catalysed by guanylate kinase: gmk (A1G_06535).
4) GDP <=> GTP. ATP + GDP <=> ADP + GTP (R00330, EC 2.7.4.6). Catalysed by nucleoside-diphosphate kinase: ndk.

Further reactions
- Adenosine => Inosine. Adenosine + H2O <=> Inosine + Ammonia (R01560, EC 3.5.4.4). Catalysed by purine-nucleoside/S-methyl-5'-thioadenosine phosphorylase / adenosine deaminase: A1G_03810.
- Inosine <=> Hypoxanthine. Inosine + Orthophosphate <=> Hypoxanthine + alpha-D-Ribose 1-phosphate (R01863, EC 2.4.2.1). Catalysed by purine-nucleoside/S-methyl-5'-thioadenosine phosphorylase / adenosine deaminase: A1G_03810.
- Guanosine <=> Guanine. Guanosine + Orthophosphate <=> Guanine + alpha-D-Ribose 1-phosphate (R02147, EC 2.4.2.1). Catalysed by purine-nucleoside/S-methyl-5'-thioadenosine phosphorylase / adenosine deaminase: A1G_03810.
- dGTP => Deoxyguanosine. dGTP + H2O <=> Deoxyguanosine + Triphosphate (R01856, EC 3.1.5.1). Catalysed by dGTPase: A1G_00580.
- dGMP <=> dGDP. ATP + dGMP <=> ADP + dGDP (R02090, EC 2.7.4.8). Catalysed by guanylate kinase: gmk.
- CMP <=> CDP. ATP + CMP <=> ADP + CDP (R00512, EC 2.7.4.25). Catalysed by CMP/dCMP kinase: cmk (A1G_04215).
- dUMP => dUDP. ATP + dUMP <=> ADP + dUDP (R02098, EC 2.7.4.9). Catalysed by dTMP kinase: tdk.
- dCMP <=> dCDP. ATP + dCMP <=> ADP + dCDP (R01665, EC 2.7.4.25). Catalysed by CMP/dCMP kinase: cmk.
- dCTP => dUTP. dCTP + H2O <=> dUTP + Ammonia (R02325, EC 3.5.4.13). Catalysed by dCTP deaminase: dcd (A1G_00610).
- dTTP => dTMP. dTTP + H2O <=> dTMP + Diphosphate (R11323, EC 3.6.1.-). Catalysed by nucleoside triphosphate pyrophosphatase: A1G_06950.
- Adenosine <=> Adenine. Adenosine + Orthophosphate <=> Adenine + alpha-D-Ribose 1-phosphate (R01561, EC 2.4.2.1). Catalysed by purine-nucleoside/S-methyl-5'-thioadenosine phosphorylase / adenosine deaminase: A1G_03810.
- UTP => UMP. UTP + H2O <=> UMP + Diphosphate (R00662, EC 3.6.1.-). Catalysed by nucleoside triphosphate pyrophosphatase: A1G_06950.
- CTP => CMP. CTP + H2O <=> CMP + Diphosphate (R00515, EC 3.6.1.-). Catalysed by nucleoside triphosphate pyrophosphatase: A1G_06950.
- dIDP <=> dITP. ATP + dIDP <=> ADP + dITP (R03530, EC 2.7.4.6). Catalysed by nucleoside-diphosphate kinase: ndk.
- IDP <=> ITP. ATP + IDP <=> ADP + ITP (R00722, EC 2.7.4.6). Catalysed by nucleoside-diphosphate kinase: ndk.
- dAMP <=> dADP. ATP + dAMP <=> ADP + dADP (R01547, EC 2.7.4.3). Catalysed by adenylate kinase: adk.

Modules complete in this genome
- Pyrimidine ribonucleotide biosynthesis, UMP => UDP/UTP,CDP/CTP (M00052)
- Deoxyribonucleotide biosynthesis, ADP/GDP/CDP/UDP => dATP/dGTP/dCTP/dUTP (M00053)
- Pyrimidine deoxyribonucleotide biosynthesis, UDP => dTTP (M00938)
